AGORA2 Streptococcus pneumoniae 7286 06: Ubiquinone and other terpenoid-quinone biosynthesis
Organism: Streptococcus pneumoniae 7286 06
21 reactions.

1. oxidoreductase, EC 1.14.13.-
   2-Octaprenyl-3-methyl-6-methoxy-1,4-benzoquinone + NADPH + O2 => H2O + NADP+ + 2-Octaprenyl-3-methyl-5-hydroxy-6-methoxy-1,4-benzoquinone  (cytosol)

2. 3-demethylubiquinone-9 3-o-methyltransferase, EC 2.1.1.64
   S-Adenosyl-L-methionine + 2-Octaprenyl-3-methyl-5-hydroxy-6-methoxy-1,4-benzoquinone <=> S-Adenosyl-L-homocysteine + Ubiquinone-8  (cytosol)

3. S-adenosylmethione:2-demthylmenaquinone methyltransferase (menaquinone 7), reversed, EC 2.1.1.163
   S-Adenosyl-L-homocysteine + H+ + Menaquinone 7 => 2-Demethylmenaquinone 7 + S-Adenosyl-L-methionine  (cytosol)

4. 1,4-dihydroxy-2-naphthoate polyprenyltransferase, EC 2.5.1.74
   2-Demethylmenaquinone 7 + CO2 + NADH + Diphosphate => 1,4-Dihydroxy-2-naphthoate + all-trans-Heptaprenyl diphosphate + NAD+  (cytosol)

5. 1,4-dihydroxy-2-naphthoate octaprenyltransferase, EC 2.5.1.74
   1,4-Dihydroxy-2-naphthoate + H+ + all-trans-Octaprenyl diphosphate => 2-Demethylmenaquinol 8 + CO2 + Diphosphate  (cytosol)

6. S-adenosylmethione:2-demthylmenaquinone methyltransferase (menaquinone 8)
   2-Demethylmenaquinone 8 + S-Adenosyl-L-methionine => S-Adenosyl-L-homocysteine + H+ + Menaquinone 8  (cytosol)

7. 3-Dimethylubiquinonol 3-methyltransferase, EC 2.1.1.64
   2-Octaprenyl-3-methyl-5-hydroxy-6-methoxy-1,4-benzoquinol + S-Adenosyl-L-methionine => S-Adenosyl-L-homocysteine + H+ + Ubiquinol-8  (cytosol)

8. 2-octaprenyl-6-hydroxyphenol methylase, EC 2.1.1.222, 2.1.1.64
   2-Octaprenyl-6-hydroxyphenol + S-Adenosyl-L-methionine => 2-Octaprenyl-6-methoxyphenol + S-Adenosyl-L-homocysteine + H+  (cytosol)

9. 2-octaprenyl-6-methoxyphenol hydroxylase, EC 1.14.13.-
   2-Octaprenyl-6-methoxyphenol + O2 => 2-Octaprenyl-6-methoxy-1,4-benzoquinone + H2O  (cytosol)

10. 2-octaprenyl-6-methoxyphenol hydroxylase (anaerobic), EC 1.14.13.-
   2-Octaprenyl-6-methoxyphenol + 2 ATP + 3 H2O + NAD+ => 2-Octaprenyl-6-methoxy-1,4-benzoquinol + 2 ADP + 3 H+ + NADH + 2 phosphate  (cytosol)

11. 2-Octaprenyl-6-methoxy-benzoquinol methylase, EC 2.1.1.201
   2-Octaprenyl-6-methoxy-1,4-benzoquinol + S-Adenosyl-L-methionine => 2-Octaprenyl-3-methyl-6-methoxy- 1,4-benzoquinol + S-Adenosyl-L-homocysteine + H+  (cytosol)

12. 2-Octaprenyl-3-methyl-6-methoxy-1,4-benzoquinol hydroxylase (anaerobic), EC 1.14.13.-
   2-Octaprenyl-3-methyl-6-methoxy- 1,4-benzoquinol + 2 ATP + 3 H2O + NAD+ => 2-Octaprenyl-3-methyl-5-hydroxy-6-methoxy-1,4-benzoquinol + 2 ADP + 3 H+ + NADH + 2 phosphate  (cytosol)

13. Chorismate pyruvate lyase, EC 4.1.3.40
   chorismate => 4-hydroxybenzoate + Pyruvate  (cytosol)

14. Hydroxybenzoate octaprenyltransferase, EC 2.5.1.39
   4-hydroxybenzoate + all-trans-Octaprenyl diphosphate => 3-Octaprenyl-4-hydroxybenzoate + Diphosphate  (cytosol)

15. Octaprenyl-hydroxybenzoate decarboxylase, EC 4.1.1.-
   3-Octaprenyl-4-hydroxybenzoate + H+ => 2-Octaprenylphenol + CO2  (cytosol)

16. 2-Octaprenylphenol hydroxylase (anaerobic)
   2-Octaprenylphenol + 2 ATP + 3 H2O + NAD+ => 2-Octaprenyl-6-hydroxyphenol + 2 ADP + 3 H+ + NADH + 2 phosphate  (cytosol)

17. 2 succinyl 6 hydroxy 2 4 cyclohexadiene 1 carboxylate synthase, EC 4.2.99.20, 2.2.1.9
   2-Oxoglutarate + H+ + Isochorismate <=> 2-Succinyl-6-hydroxy-2,4-cyclohexadiene-1-carboxylate + CO2 + Pyruvate  (cytosol)

18. O-succinylbenzoate-CoA synthase, EC 4.2.1.-
   2-Succinyl-6-hydroxy-2,4-cyclohexadiene-1-carboxylate => H2O + o-Succinylbenzoate  (cytosol)

19. o-succinylbenzoate-CoA ligase, EC 6.2.1.26
   ATP + CoA + o-Succinylbenzoate => AMP + Diphosphate + O-Succinylbenzoyl-CoA  (cytosol)

20. naphthoate synthase, EC 4.1.3.36
   O-Succinylbenzoyl-CoA => CoA + 1,4-Dihydroxy-2-naphthoate  (cytosol)

21. isochorismate synthase, EC 5.4.99.6
   chorismate <=> Isochorismate  (cytosol)